Cysteine Metabolism in Escherichia coli str. K-12 substr. MG1655
Subsystem of Model Exported from COBRA Toolbox (MauxFear/MAFBA), a genome-scale metabolic model of Escherichia coli str. K-12 substr. MG1655. It holds 15 reactions and 27 genes.

1. Sulfate adenyltransferase (SADT2), EC 2.7.7.4
   ATP [cytosol] + H2O [cytosol] + Sulfate [cytosol] + GTP [cytosol] => Phosphate [cytosol] + GDP [cytosol] + Diphosphate [cytosol] + Adenosine 5'-phosphosulfate [cytosol] + 0.00224639 P [unknownCompartment4]
   Genes: cysD [b2752] and cysN [b2751]

2. Adenylyl-sulfate kinase (ADSK), EC 2.7.1.25
   ATP [cytosol] + Adenosine 5'-phosphosulfate [cytosol] => H+ [cytosol] + ADP [cytosol] + 3'-Phosphoadenylyl sulfate [cytosol] + 0.000194587 P [unknownCompartment4]
   Genes: cysC [b2750]

3. Phosphoadenylyl-sulfate reductase (thioredoxin) (PAPSR), EC 1.8.4.8
   3'-Phosphoadenylyl sulfate [cytosol] + Reduced thioredoxin [cytosol] => 2 H+ [cytosol] + Sulfite [cytosol] + Oxidized thioredoxin [cytosol] + Adenosine 3',5'-bisphosphate [cytosol] + 0.00495449 P [unknownCompartment4]
   Genes: (trxC [b2582] and cysH [b2762]) or (trxA [b3781] and cysH [b2762])

4. 3',5'-bisphosphate nucleotidase (BPNT), EC 3.1.3.7
   Adenosine 3',5'-bisphosphate [cytosol] + H2O [cytosol] => Phosphate [cytosol] + AMP [cytosol] + 0.00103908 P [unknownCompartment4]
   Genes: cysQ [b4214]

5. Sulfite reductase (NADPH2) (SULR), EC 1.8.1.2
   5 H+ [cytosol] + Sulfite [cytosol] + 3 NADPH [cytosol] => Hydrogen sulfide [cytosol] + 3 NADP+ [cytosol] + 3 H2O [cytosol] + 0.000299859 P [unknownCompartment4]
   Genes: cysJ [b2764] and cysI [b2763]

6. Cysteine synthase (CYSS), EC 2.5.1.47
   Hydrogen sulfide [cytosol] + O-Acetyl-L-serine [cytosol] => H+ [cytosol] + Acetate [cytosol] + L-Cysteine [cytosol] + 0.000593237 P [unknownCompartment4]
   Genes: cysM [b2421] or cysK [b2414]

7. Cysteine Desulfhydrase (CYSDS), EC 4.1.99.1, 4.4.1.8, 4.4.1.13
   L-Cysteine [cytosol] + H2O [cytosol] => Hydrogen sulfide [cytosol] + Ammonium [cytosol] + Pyruvate [cytosol] + 0.000743013 P [unknownCompartment4]
   Genes: metC [b3008] or tnaA [b3708]

8. Cysteine transaminase (CYSTA), EC 2.6.1.1
   2-Oxoglutarate [cytosol] + L-Cysteine [cytosol] => L-Glutamate [cytosol] + Mercaptopyruvate [cytosol] + 0.000703434 P [unknownCompartment4]
   Genes: aspC [b0928]

9. 3-mercaptopyruvate sulfurtransferase (MCPST), EC 2.8.1.2
   Hydrogen cyanide [cytosol] + Mercaptopyruvate [cytosol] => H+ [cytosol] + Thiocyanate [cytosol] + Pyruvate [cytosol] + 0.00107443 P [unknownCompartment4]
   Genes: sseA [b2521]

10. Phosphoadenylyl-sulfate reductase (glutaredoxin) (PAPSR2), EC 1.8.4.8
   3'-Phosphoadenylyl sulfate [cytosol] + Glutaredoxin (reduced) [cytosol] => 2 H+ [cytosol] + Sulfite [cytosol] + Adenosine 3',5'-bisphosphate [cytosol] + Glutaredoxin (oxidized) [cytosol] + 0.00462198 P [unknownCompartment4]
   Genes: (grxC [b3610] and cysH [b2762]) or (grxA [b0849] and cysH [b2762]) or (grxB [b1064] and cysH [b2762]) or (grxD [b1654] and cysH [b2762])

11. Alanyl aminopeptidase (cys-gly) (AMPTASECG), EC 3.4.11.1
   Cys Gly [cytosol] + H2O [cytosol] => L-Cysteine [cytosol] + Glycine [cytosol] + 0.000519415 P [unknownCompartment4]
   Genes: pepN [b0932] or pepA [b4260] or pepB [b2523] or pepD [b0237]

12. L-cysteine sulfinic acid desulfurase (CYSSADS), EC 2.8.1.7
   2 H+ [cytosol] + 3-Sulfino-L-alanine [cytosol] => L-Alanine [cytosol] + Sulfur dioxide [cytosol] + 0.00571059 P [unknownCompartment4]
   Genes: csdA [b2810] or sufS [b1680]

13. D-cysteine desulfhydrase (CYSDDS), EC 4.4.1.15
   D-Cysteine [cytosol] + H2O [cytosol] => Hydrogen sulfide [cytosol] + Ammonium [cytosol] + Pyruvate [cytosol] + 0.000212814 P [unknownCompartment4]
   Genes: dcyD [b1919]

14. Serine O-acetyltransferase (SERAT_f), EC 2.3.1.30
   L-Serine [cytosol] + Acetyl-CoA [cytosol] => O-Acetyl-L-serine [cytosol] + CoA [cytosol] + 0.000318673 P [unknownCompartment4]
   Genes: cysE [b3607]

15. Serine O-acetyltransferase (SERAT_b), EC 2.3.1.30
   O-Acetyl-L-serine [cytosol] + CoA [cytosol] => L-Serine [cytosol] + Acetyl-CoA [cytosol] + 0.187923 P [unknownCompartment4]
   Genes: cysE [b3607]

Genes: metC, tnaA, cysD, cysN, cysE, cysM, cysK, cysQ, trxC, cysH, trxA, cysJ, cysI, cysC, sseA, pepN, pepA, pepB, pepD, grxC, grxA, grxB, grxD, csdA, sufS, dcyD, aspC